superpathway of ergosterol biosynthesis I in an organism or community that the file does not name
Subsystem of Prokaryote_Universal (emmamglass/reconstructor), a genome-scale metabolic model of an organism or community that the file does not name. It holds 92 reactions.
The model file names no subsystems; reactions are grouped by the subsystem or pathway that their identifiers have in BiGG, VMH, KEGG or MetaCyc, so a group may be only a fragment of its pathway.

reaction | equation | compartment | EC | gene rule | PMID
rxn04147_c: Squalene synthase | NADPH + 2 Farnesyldiphosphate → NADP + 2 PPi + H+ + Supraene | cytosol | 2.5.1.21 | - | -
rxn23431_c: squalene synthase | 2 Farnesyldiphosphate + NADH-P-OR-NOP ⇌ 2 PPi + H+ + Supraene + NAD(P)+ | cytosol | 2.5.1.21 | - | -
rxn38676_c: SQS | Presqualene diphosphate + NADH-P-OR-NOP ⇌ PPi + Supraene + NAD(P)+ | cytosol | 2.5.1.21 | - | -
rxn26899_c: RXN66-310 | O2 + H+ + 14-Demethyllanosterol + NADH-P-OR-NOP ⇌ H2O + (3beta,4alpha,5alpha)-4-(hydroxymethyl)-4-methylcholesta-8,24-dien-3-ol + NAD(P)+ | cytosol | 1.14.13.72 | - | -
rxn26902_c: RXN66-310 | O2 + H+ + 14-Demethyllanosterol + NADH-P-OR-NOP ⇌ H2O + (3beta,4alpha,5alpha)-4-(hydroxymethyl)-4-methylcholesta-8,24-dien-3-ol + NAD(P)+ | cytosol | 1.14.13.72 | - | -
rxn26905_c: RXN66-310 | O2 + H+ + 14-Demethyllanosterol + NADH-P-OR-NOP ⇌ H2O + (3beta,4alpha,5alpha)-4-(hydroxymethyl)-4-methylcholesta-8,24-dien-3-ol + NAD(P)+ | cytosol | 1.14.13.72 | - | -
rxn26908_c: RXN66-311 | O2 + H+ + (3beta,4alpha,5alpha)-4-(hydroxymethyl)-4-methylcholesta-8,24-dien-3-ol + NADH-P-OR-NOP ⇌ 2 H2O + (3beta,4alpha,5alpha)-3-hydroxy-4-methylcholesta-8,24-diene-4-carbaldehyde + NAD(P)+ | cytosol | 1.14.13.72 | - | -
rxn26911_c: RXN66-311 | O2 + H+ + (3beta,4alpha,5alpha)-4-(hydroxymethyl)-4-methylcholesta-8,24-dien-3-ol + NADH-P-OR-NOP ⇌ 2 H2O + (3beta,4alpha,5alpha)-3-hydroxy-4-methylcholesta-8,24-diene-4-carbaldehyde + NAD(P)+ | cytosol | 1.14.13.72 | - | -
rxn26914_c: RXN66-311 | O2 + H+ + (3beta,4alpha,5alpha)-4-(hydroxymethyl)-4-methylcholesta-8,24-dien-3-ol + NADH-P-OR-NOP ⇌ 2 H2O + (3beta,4alpha,5alpha)-3-hydroxy-4-methylcholesta-8,24-diene-4-carbaldehyde + NAD(P)+ | cytosol | 1.14.13.72 | - | -
rxn26917_c: RXN66-312 | O2 + (3beta,4alpha,5alpha)-3-hydroxy-4-methylcholesta-8,24-diene-4-carbaldehyde + NADH-P-OR-NOP ⇌ H2O + 4alpha-Methylzymosterol-4-carboxylate + NAD(P)+ | cytosol | 1.14.13.72 | - | -
rxn26920_c: RXN66-312 | O2 + (3beta,4alpha,5alpha)-3-hydroxy-4-methylcholesta-8,24-diene-4-carbaldehyde + NADH-P-OR-NOP ⇌ H2O + 4alpha-Methylzymosterol-4-carboxylate + NAD(P)+ | cytosol | 1.14.13.72 | - | -
rxn26923_c: RXN66-312 | O2 + (3beta,4alpha,5alpha)-3-hydroxy-4-methylcholesta-8,24-diene-4-carbaldehyde + NADH-P-OR-NOP ⇌ H2O + 4alpha-Methylzymosterol-4-carboxylate + NAD(P)+ | cytosol | 1.14.13.72 | - | -
rxn26926_c: RXN66-313 | 4alpha-Methylzymosterol-4-carboxylate + NAD(P)+ ⇌ CO2 + 3-Keto-4-methylzymosterol + NADH-P-OR-NOP | cytosol | 1.1.1.170 | - | -
rxn26928_c: RXN66-313 | 4alpha-Methylzymosterol-4-carboxylate + NAD(P)+ ⇌ CO2 + 3-Keto-4-methylzymosterol + NADH-P-OR-NOP | cytosol | 1.1.1.170 | - | -
rxn26932_c: RXN66-315 | O2 + H+ + 4-methylzymosterol + NADH-P-OR-NOP ⇌ H2O + (1R,3aR,5aS,6R,7S,9aS,11aR)-6-(hydroxymethyl)-9a,11a-dimethyl-1-[(2R)-6-methylhept-5-en-2-yl]-2,3,3a,4,5,5a,6,7,8,9,9a,10,11,11a-tetradecahydro-1H-cyclopenta[a]phenanthren-7-ol + NAD(P)+ | cytosol | 1.14.13.72 | - | -
rxn26935_c: RXN66-315 | O2 + H+ + 4-methylzymosterol + NADH-P-OR-NOP ⇌ H2O + (1R,3aR,5aS,6R,7S,9aS,11aR)-6-(hydroxymethyl)-9a,11a-dimethyl-1-[(2R)-6-methylhept-5-en-2-yl]-2,3,3a,4,5,5a,6,7,8,9,9a,10,11,11a-tetradecahydro-1H-cyclopenta[a]phenanthren-7-ol + NAD(P)+ | cytosol | 1.14.13.72 | - | -
rxn26938_c: RXN66-315 | O2 + H+ + 4-methylzymosterol + NADH-P-OR-NOP ⇌ H2O + (1R,3aR,5aS,6R,7S,9aS,11aR)-6-(hydroxymethyl)-9a,11a-dimethyl-1-[(2R)-6-methylhept-5-en-2-yl]-2,3,3a,4,5,5a,6,7,8,9,9a,10,11,11a-tetradecahydro-1H-cyclopenta[a]phenanthren-7-ol + NAD(P)+ | cytosol | 1.14.13.72 | - | -
rxn26941_c: RXN66-316 | O2 + H+ + (1R,3aR,5aS,6R,7S,9aS,11aR)-6-(hydroxymethyl)-9a,11a-dimethyl-1-[(2R)-6-methylhept-5-en-2-yl]-2,3,3a,4,5,5a,6,7,8,9,9a,10,11,11a-tetradecahydro-1H-cyclopenta[a]phenanthren-7-ol + NADH-P-OR-NOP ⇌ 2 H2O + (1R,3aR,5aS,6S,7S,9aS,11aR)-7-hydroxy-9a,11a-dimethyl-1-[(2R)-6-methylhept-5-en-2-yl]-2,3,3a,4,5,5a,6,7,8,9,9a,10,11,11a-tetradecahydro-1H-cyclopenta[a]phenanthrene-6-carbaldehyde + NAD(P)+ | cytosol | 1.14.13.72 | - | -
rxn26944_c: RXN66-316 | O2 + H+ + (1R,3aR,5aS,6R,7S,9aS,11aR)-6-(hydroxymethyl)-9a,11a-dimethyl-1-[(2R)-6-methylhept-5-en-2-yl]-2,3,3a,4,5,5a,6,7,8,9,9a,10,11,11a-tetradecahydro-1H-cyclopenta[a]phenanthren-7-ol + NADH-P-OR-NOP ⇌ 2 H2O + (1R,3aR,5aS,6S,7S,9aS,11aR)-7-hydroxy-9a,11a-dimethyl-1-[(2R)-6-methylhept-5-en-2-yl]-2,3,3a,4,5,5a,6,7,8,9,9a,10,11,11a-tetradecahydro-1H-cyclopenta[a]phenanthrene-6-carbaldehyde + NAD(P)+ | cytosol | 1.14.13.72 | - | -
rxn26947_c: RXN66-316 | O2 + H+ + (1R,3aR,5aS,6R,7S,9aS,11aR)-6-(hydroxymethyl)-9a,11a-dimethyl-1-[(2R)-6-methylhept-5-en-2-yl]-2,3,3a,4,5,5a,6,7,8,9,9a,10,11,11a-tetradecahydro-1H-cyclopenta[a]phenanthren-7-ol + NADH-P-OR-NOP ⇌ 2 H2O + (1R,3aR,5aS,6S,7S,9aS,11aR)-7-hydroxy-9a,11a-dimethyl-1-[(2R)-6-methylhept-5-en-2-yl]-2,3,3a,4,5,5a,6,7,8,9,9a,10,11,11a-tetradecahydro-1H-cyclopenta[a]phenanthrene-6-carbaldehyde + NAD(P)+ | cytosol | 1.14.13.72 | - | -
rxn26950_c: RXN66-317 | O2 + (1R,3aR,5aS,6S,7S,9aS,11aR)-7-hydroxy-9a,11a-dimethyl-1-[(2R)-6-methylhept-5-en-2-yl]-2,3,3a,4,5,5a,6,7,8,9,9a,10,11,11a-tetradecahydro-1H-cyclopenta[a]phenanthrene-6-carbaldehyde + NADH-P-OR-NOP ⇌ H2O + 4alpha-carboxy-5alpha-cholesta-8,24-dien-3beta-ol + NAD(P)+ | cytosol | 1.14.13.72 | - | -
rxn26953_c: RXN66-317 | O2 + (1R,3aR,5aS,6S,7S,9aS,11aR)-7-hydroxy-9a,11a-dimethyl-1-[(2R)-6-methylhept-5-en-2-yl]-2,3,3a,4,5,5a,6,7,8,9,9a,10,11,11a-tetradecahydro-1H-cyclopenta[a]phenanthrene-6-carbaldehyde + NADH-P-OR-NOP ⇌ H2O + 4alpha-carboxy-5alpha-cholesta-8,24-dien-3beta-ol + NAD(P)+ | cytosol | 1.14.13.72 | - | -
rxn26956_c: RXN66-317 | O2 + (1R,3aR,5aS,6S,7S,9aS,11aR)-7-hydroxy-9a,11a-dimethyl-1-[(2R)-6-methylhept-5-en-2-yl]-2,3,3a,4,5,5a,6,7,8,9,9a,10,11,11a-tetradecahydro-1H-cyclopenta[a]phenanthrene-6-carbaldehyde + NADH-P-OR-NOP ⇌ H2O + 4alpha-carboxy-5alpha-cholesta-8,24-dien-3beta-ol + NAD(P)+ | cytosol | 1.14.13.72 | - | -
rxn26959_c: RXN66-318 | 4alpha-carboxy-5alpha-cholesta-8,24-dien-3beta-ol + NAD(P)+ ⇌ CO2 + 5alpha-cholesta-8,24-dien-3-one + NADH-P-OR-NOP | cytosol | 1.1.1.170 | - | -
rxn26962_c: RXN66-318 | 4alpha-carboxy-5alpha-cholesta-8,24-dien-3beta-ol + NAD(P)+ ⇌ CO2 + 5alpha-cholesta-8,24-dien-3-one + NADH-P-OR-NOP | cytosol | 1.1.1.170 | - | -
rxn26965_c: RXN66-319 | NADPH + H+ + 5alpha-cholesta-8,24-dien-3-one ⇌ NADP + Zymosterol | cytosol | 1.1.1.270 | - | -
rxn26966_c: RXN66-319 | NADPH + H+ + 5alpha-cholesta-8,24-dien-3-one ⇌ NADP + Zymosterol | cytosol | 1.1.1.270 | - | -
rxn33039_c: RXN66-319 | NADPH + H+ + 5alpha-cholesta-8,24-dien-3-one ⇌ NADP + Zymosterol | cytosol | 1.1.1.270 | - | -
rxn26960_c: Rxn66-318.C.Metaexp.Nadp_Nadph | NADP + 4alpha-carboxy-5alpha-cholesta-8,24-dien-3beta-ol → NADPH + CO2 + 5alpha-cholesta-8,24-dien-3-one | cytosol | 1.1.1.170 | - | -
rxn26961_c: Rxn66-318.C.Metaexp.Nad_Nadh | NAD + 4alpha-carboxy-5alpha-cholesta-8,24-dien-3beta-ol → NADH + CO2 + 5alpha-cholesta-8,24-dien-3-one | cytosol | 1.1.1.170 | - | -
rxn37537_c: Rxn66-318.R.Metaexp.Nadp_Nadph | NADP + 4alpha-carboxy-5alpha-cholesta-8,24-dien-3beta-ol → NADPH + CO2 + 5alpha-cholesta-8,24-dien-3-one | cytosol | 1.1.1.170 | - | -
rxn37538_c: Rxn66-318.R.Metaexp.Nad_Nadh | NAD + 4alpha-carboxy-5alpha-cholesta-8,24-dien-3beta-ol → NADH + CO2 + 5alpha-cholesta-8,24-dien-3-one | cytosol | 1.1.1.170 | - | -
rxn44338_c: 4alpha-formyl-5alpha-cholesta-8,24-dien-3beta-ol 4-hydroxylase | O2 + H+ + (1R,3aR,5aS,6S,7S,9aS,11aR)-7-hydroxy-9a,11a-dimethyl-1-[(2R)-6-methylhept-5-en-2-yl]-2,3,3a,4,5,5a,6,7,8,9,9a,10,11,11a-tetradecahydro-1H-cyclopenta[a]phenanthrene-6-carbaldehyde + 2 FERROCYTOCHROME-B5 ⇌ H2O + 4alpha-carboxy-5alpha-cholesta-8,24-dien-3beta-ol + 2 Cytochromes-B-Oxidized | cytosol | - | - | -
rxn44662_c: 4-Methylsterol Monooxygenase | 3 O2 + 5 H+ + 4-methylzymosterol + 6 FERROCYTOCHROME-B5 ⇌ 4 H2O + 4alpha-carboxy-5alpha-cholesta-8,24-dien-3beta-ol + 6 Cytochromes-B-Oxidized | cytosol | - | - | -
rxn40582_c | 3 O2 + 5 H+ + 14-Demethyllanosterol + 6 FERROCYTOCHROME-B5 ⇌ 4 H2O + 4alpha-Methylzymosterol-4-carboxylate + 6 Cytochromes-B-Oxidized | cytosol | - | - | -
rxn26927_c: Rxn66-313.C.Metaexp.Nad_Nadh | NAD + 4alpha-Methylzymosterol-4-carboxylate → NADH + CO2 + 3-Keto-4-methylzymosterol | cytosol | 1.1.1.170 | - | -
rxn37521_c: Rxn66-313.R.Metaexp.Nad_Nadh | NAD + 4alpha-Methylzymosterol-4-carboxylate → NADH + CO2 + 3-Keto-4-methylzymosterol | cytosol | 1.1.1.170 | - | -
rxn43309_c: 4alpha-formyl-4beta-methyl-5alpha-cholesta-8,24-dien-3beta-ol 4-hydroxylase | O2 + H+ + (3beta,4alpha,5alpha)-3-hydroxy-4-methylcholesta-8,24-diene-4-carbaldehyde + 2 FERROCYTOCHROME-B5 ⇌ H2O + 4alpha-Methylzymosterol-4-carboxylate + 2 Cytochromes-B-Oxidized | cytosol | - | - | -
rxn44536_c | O2 + 2 H+ + Episterol + 2 FERROCYTOCHROME-B5 ⇌ 2 H2O + 5-Dehydroepisterol + 2 Cytochromes-B-Oxidized | cytosol | - | - | -
rxn43828_c | O2 + 5-Dehydroepisterol + Red-NADPH-Hemoprotein-Reductases ⇌ 2 H2O + H+ + 5,7,22,24(28)-Ergostatetraenol + Flavin | cytosol | - | - | -
rxn48432_c | 3 O2 + Lanosterol + 3 Red-NADPH-Hemoprotein-Reductases ⇌ 4 H2O + Formate + 4 H+ + 4,4-Dimethyl-5alpha-cholesta-8,14,24-trien-3beta-ol + 3 Flavin | cytosol | - | - | -
rxn44733_c: 4alpha-hydroxymethyl-5alpha-cholesta-8,24-dien-3beta-ol dehydrogenase | O2 + 2 H+ + (1R,3aR,5aS,6R,7S,9aS,11aR)-6-(hydroxymethyl)-9a,11a-dimethyl-1-[(2R)-6-methylhept-5-en-2-yl]-2,3,3a,4,5,5a,6,7,8,9,9a,10,11,11a-tetradecahydro-1H-cyclopenta[a]phenanthren-7-ol + 2 FERROCYTOCHROME-B5 ⇌ 2 H2O + (1R,3aR,5aS,6S,7S,9aS,11aR)-7-hydroxy-9a,11a-dimethyl-1-[(2R)-6-methylhept-5-en-2-yl]-2,3,3a,4,5,5a,6,7,8,9,9a,10,11,11a-tetradecahydro-1H-cyclopenta[a]phenanthrene-6-carbaldehyde + 2 Cytochromes-B-Oxidized | cytosol | - | - | -
rxn26951_c: Rxn66-317.C.Metaexp.Nadp_Nadph | NADPH + O2 + (1R,3aR,5aS,6S,7S,9aS,11aR)-7-hydroxy-9a,11a-dimethyl-1-[(2R)-6-methylhept-5-en-2-yl]-2,3,3a,4,5,5a,6,7,8,9,9a,10,11,11a-tetradecahydro-1H-cyclopenta[a]phenanthrene-6-carbaldehyde → H2O + NADP + 4alpha-carboxy-5alpha-cholesta-8,24-dien-3beta-ol | cytosol | 1.14.13.72 | - | -
rxn31044_c: RXN66-317 | NADH + O2 + (1R,3aR,5aS,6S,7S,9aS,11aR)-7-hydroxy-9a,11a-dimethyl-1-[(2R)-6-methylhept-5-en-2-yl]-2,3,3a,4,5,5a,6,7,8,9,9a,10,11,11a-tetradecahydro-1H-cyclopenta[a]phenanthrene-6-carbaldehyde → H2O + NAD + 4alpha-carboxy-5alpha-cholesta-8,24-dien-3beta-ol | cytosol | 1.14.13.72 | - | -
rxn31045_c: Rxn66-317-(Nadp) | NADPH + O2 + (1R,3aR,5aS,6S,7S,9aS,11aR)-7-hydroxy-9a,11a-dimethyl-1-[(2R)-6-methylhept-5-en-2-yl]-2,3,3a,4,5,5a,6,7,8,9,9a,10,11,11a-tetradecahydro-1H-cyclopenta[a]phenanthrene-6-carbaldehyde → H2O + NADP + 4alpha-carboxy-5alpha-cholesta-8,24-dien-3beta-ol | cytosol | 1.14.13.72 | - | -
rxn37532_c: Rxn66-317.C.Metaexp.Nad_Nadh | NADH + O2 + (1R,3aR,5aS,6S,7S,9aS,11aR)-7-hydroxy-9a,11a-dimethyl-1-[(2R)-6-methylhept-5-en-2-yl]-2,3,3a,4,5,5a,6,7,8,9,9a,10,11,11a-tetradecahydro-1H-cyclopenta[a]phenanthrene-6-carbaldehyde → H2O + NAD + 4alpha-carboxy-5alpha-cholesta-8,24-dien-3beta-ol | cytosol | 1.14.13.72 | - | -
rxn37533_c: Rxn66-317.E.Metaexp.Nadp_Nadph | NADPH + O2 + (1R,3aR,5aS,6S,7S,9aS,11aR)-7-hydroxy-9a,11a-dimethyl-1-[(2R)-6-methylhept-5-en-2-yl]-2,3,3a,4,5,5a,6,7,8,9,9a,10,11,11a-tetradecahydro-1H-cyclopenta[a]phenanthrene-6-carbaldehyde → H2O + NADP + 4alpha-carboxy-5alpha-cholesta-8,24-dien-3beta-ol | cytosol | 1.14.13.72 | - | -
rxn37534_c: Rxn66-317.E.Metaexp.Nad_Nadh | NADH + O2 + (1R,3aR,5aS,6S,7S,9aS,11aR)-7-hydroxy-9a,11a-dimethyl-1-[(2R)-6-methylhept-5-en-2-yl]-2,3,3a,4,5,5a,6,7,8,9,9a,10,11,11a-tetradecahydro-1H-cyclopenta[a]phenanthrene-6-carbaldehyde → H2O + NAD + 4alpha-carboxy-5alpha-cholesta-8,24-dien-3beta-ol | cytosol | 1.14.13.72 | - | -
rxn37535_c: Rxn66-317.R.Metaexp.Nadp_Nadph | NADPH + O2 + (1R,3aR,5aS,6S,7S,9aS,11aR)-7-hydroxy-9a,11a-dimethyl-1-[(2R)-6-methylhept-5-en-2-yl]-2,3,3a,4,5,5a,6,7,8,9,9a,10,11,11a-tetradecahydro-1H-cyclopenta[a]phenanthrene-6-carbaldehyde → H2O + NADP + 4alpha-carboxy-5alpha-cholesta-8,24-dien-3beta-ol | cytosol | 1.14.13.72 | - | -
rxn37536_c: Rxn66-317.R.Metaexp.Nad_Nadh | NADH + O2 + (1R,3aR,5aS,6S,7S,9aS,11aR)-7-hydroxy-9a,11a-dimethyl-1-[(2R)-6-methylhept-5-en-2-yl]-2,3,3a,4,5,5a,6,7,8,9,9a,10,11,11a-tetradecahydro-1H-cyclopenta[a]phenanthrene-6-carbaldehyde → H2O + NAD + 4alpha-carboxy-5alpha-cholesta-8,24-dien-3beta-ol | cytosol | 1.14.13.72 | - | -
rxn47112_c: 4alpha-methyl-zymosterol 4-hydroxylase | O2 + 2 H+ + 4-methylzymosterol + 2 FERROCYTOCHROME-B5 ⇌ H2O + (1R,3aR,5aS,6R,7S,9aS,11aR)-6-(hydroxymethyl)-9a,11a-dimethyl-1-[(2R)-6-methylhept-5-en-2-yl]-2,3,3a,4,5,5a,6,7,8,9,9a,10,11,11a-tetradecahydro-1H-cyclopenta[a]phenanthren-7-ol + 2 Cytochromes-B-Oxidized | cytosol | - | - | -
rxn26942_c: Rxn66-316.C.Metaexp.Nadp_Nadph | NADPH + O2 + H+ + (1R,3aR,5aS,6R,7S,9aS,11aR)-6-(hydroxymethyl)-9a,11a-dimethyl-1-[(2R)-6-methylhept-5-en-2-yl]-2,3,3a,4,5,5a,6,7,8,9,9a,10,11,11a-tetradecahydro-1H-cyclopenta[a]phenanthren-7-ol → 2 H2O + NADP + (1R,3aR,5aS,6S,7S,9aS,11aR)-7-hydroxy-9a,11a-dimethyl-1-[(2R)-6-methylhept-5-en-2-yl]-2,3,3a,4,5,5a,6,7,8,9,9a,10,11,11a-tetradecahydro-1H-cyclopenta[a]phenanthrene-6-carbaldehyde | cytosol | 1.14.13.72 | - | -
rxn37527_c: Rxn66-316.C.Metaexp.Nad_Nadh | NADH + O2 + H+ + (1R,3aR,5aS,6R,7S,9aS,11aR)-6-(hydroxymethyl)-9a,11a-dimethyl-1-[(2R)-6-methylhept-5-en-2-yl]-2,3,3a,4,5,5a,6,7,8,9,9a,10,11,11a-tetradecahydro-1H-cyclopenta[a]phenanthren-7-ol → 2 H2O + NAD + (1R,3aR,5aS,6S,7S,9aS,11aR)-7-hydroxy-9a,11a-dimethyl-1-[(2R)-6-methylhept-5-en-2-yl]-2,3,3a,4,5,5a,6,7,8,9,9a,10,11,11a-tetradecahydro-1H-cyclopenta[a]phenanthrene-6-carbaldehyde | cytosol | 1.14.13.72 | - | -
rxn37528_c: Rxn66-316.E.Metaexp.Nadp_Nadph | NADPH + O2 + H+ + (1R,3aR,5aS,6R,7S,9aS,11aR)-6-(hydroxymethyl)-9a,11a-dimethyl-1-[(2R)-6-methylhept-5-en-2-yl]-2,3,3a,4,5,5a,6,7,8,9,9a,10,11,11a-tetradecahydro-1H-cyclopenta[a]phenanthren-7-ol → 2 H2O + NADP + (1R,3aR,5aS,6S,7S,9aS,11aR)-7-hydroxy-9a,11a-dimethyl-1-[(2R)-6-methylhept-5-en-2-yl]-2,3,3a,4,5,5a,6,7,8,9,9a,10,11,11a-tetradecahydro-1H-cyclopenta[a]phenanthrene-6-carbaldehyde | cytosol | 1.14.13.72 | - | -
rxn37529_c: Rxn66-316.E.Metaexp.Nad_Nadh | NADH + O2 + H+ + (1R,3aR,5aS,6R,7S,9aS,11aR)-6-(hydroxymethyl)-9a,11a-dimethyl-1-[(2R)-6-methylhept-5-en-2-yl]-2,3,3a,4,5,5a,6,7,8,9,9a,10,11,11a-tetradecahydro-1H-cyclopenta[a]phenanthren-7-ol → 2 H2O + NAD + (1R,3aR,5aS,6S,7S,9aS,11aR)-7-hydroxy-9a,11a-dimethyl-1-[(2R)-6-methylhept-5-en-2-yl]-2,3,3a,4,5,5a,6,7,8,9,9a,10,11,11a-tetradecahydro-1H-cyclopenta[a]phenanthrene-6-carbaldehyde | cytosol | 1.14.13.72 | - | -
rxn37530_c: Rxn66-316.R.Metaexp.Nadp_Nadph | NADPH + O2 + H+ + (1R,3aR,5aS,6R,7S,9aS,11aR)-6-(hydroxymethyl)-9a,11a-dimethyl-1-[(2R)-6-methylhept-5-en-2-yl]-2,3,3a,4,5,5a,6,7,8,9,9a,10,11,11a-tetradecahydro-1H-cyclopenta[a]phenanthren-7-ol → 2 H2O + NADP + (1R,3aR,5aS,6S,7S,9aS,11aR)-7-hydroxy-9a,11a-dimethyl-1-[(2R)-6-methylhept-5-en-2-yl]-2,3,3a,4,5,5a,6,7,8,9,9a,10,11,11a-tetradecahydro-1H-cyclopenta[a]phenanthrene-6-carbaldehyde | cytosol | 1.14.13.72 | - | -
rxn37531_c: Rxn66-316.R.Metaexp.Nad_Nadh | NADH + O2 + H+ + (1R,3aR,5aS,6R,7S,9aS,11aR)-6-(hydroxymethyl)-9a,11a-dimethyl-1-[(2R)-6-methylhept-5-en-2-yl]-2,3,3a,4,5,5a,6,7,8,9,9a,10,11,11a-tetradecahydro-1H-cyclopenta[a]phenanthren-7-ol → 2 H2O + NAD + (1R,3aR,5aS,6S,7S,9aS,11aR)-7-hydroxy-9a,11a-dimethyl-1-[(2R)-6-methylhept-5-en-2-yl]-2,3,3a,4,5,5a,6,7,8,9,9a,10,11,11a-tetradecahydro-1H-cyclopenta[a]phenanthrene-6-carbaldehyde | cytosol | 1.14.13.72 | - | -
rxn47322_c: 4,4-dimethylzymosterol 4-hydroxylase | O2 + 2 H+ + 14-Demethyllanosterol + 2 FERROCYTOCHROME-B5 ⇌ H2O + (3beta,4alpha,5alpha)-4-(hydroxymethyl)-4-methylcholesta-8,24-dien-3-ol + 2 Cytochromes-B-Oxidized | cytosol | - | - | -
rxn26909_c: Rxn66-311.C.Metaexp.Nadp_Nadph | NADPH + O2 + H+ + (3beta,4alpha,5alpha)-4-(hydroxymethyl)-4-methylcholesta-8,24-dien-3-ol → 2 H2O + NADP + (3beta,4alpha,5alpha)-3-hydroxy-4-methylcholesta-8,24-diene-4-carbaldehyde | cytosol | 1.14.13.72 | - | -
rxn26918_c: Rxn66-312.C.Metaexp.Nadp_Nadph | NADPH + O2 + (3beta,4alpha,5alpha)-3-hydroxy-4-methylcholesta-8,24-diene-4-carbaldehyde → H2O + NADP + 4alpha-Methylzymosterol-4-carboxylate | cytosol | 1.14.13.72 | - | -
rxn31038_c: RXN66-312 | NADH + O2 + (3beta,4alpha,5alpha)-3-hydroxy-4-methylcholesta-8,24-diene-4-carbaldehyde → H2O + NAD + 4alpha-Methylzymosterol-4-carboxylate | cytosol | 1.14.13.72 | - | -
rxn31039_c: Rxn66-312-(Nadp) | NADPH + O2 + (3beta,4alpha,5alpha)-3-hydroxy-4-methylcholesta-8,24-diene-4-carbaldehyde → H2O + NADP + 4alpha-Methylzymosterol-4-carboxylate | cytosol | 1.14.13.72 | - | -
rxn37515_c: Rxn66-312.C.Metaexp.Nad_Nadh | NADH + O2 + (3beta,4alpha,5alpha)-3-hydroxy-4-methylcholesta-8,24-diene-4-carbaldehyde → H2O + NAD + 4alpha-Methylzymosterol-4-carboxylate | cytosol | 1.14.13.72 | - | -
rxn37516_c: Rxn66-312.E.Metaexp.Nadp_Nadph | NADPH + O2 + (3beta,4alpha,5alpha)-3-hydroxy-4-methylcholesta-8,24-diene-4-carbaldehyde → H2O + NADP + 4alpha-Methylzymosterol-4-carboxylate | cytosol | 1.14.13.72 | - | -
rxn37517_c: Rxn66-312.E.Metaexp.Nad_Nadh | NADH + O2 + (3beta,4alpha,5alpha)-3-hydroxy-4-methylcholesta-8,24-diene-4-carbaldehyde → H2O + NAD + 4alpha-Methylzymosterol-4-carboxylate | cytosol | 1.14.13.72 | - | -
rxn37518_c: Rxn66-312.R.Metaexp.Nadp_Nadph | NADPH + O2 + (3beta,4alpha,5alpha)-3-hydroxy-4-methylcholesta-8,24-diene-4-carbaldehyde → H2O + NADP + 4alpha-Methylzymosterol-4-carboxylate | cytosol | 1.14.13.72 | - | -
rxn37519_c: Rxn66-312.R.Metaexp.Nad_Nadh | NADH + O2 + (3beta,4alpha,5alpha)-3-hydroxy-4-methylcholesta-8,24-diene-4-carbaldehyde → H2O + NAD + 4alpha-Methylzymosterol-4-carboxylate | cytosol | 1.14.13.72 | - | -
rxn47706_c: 4alpha-hydroxymethyl-4beta-methyl-5alpha-cholesta-8,24-dien-3beta-ol dehydrogenase | O2 + 2 H+ + (3beta,4alpha,5alpha)-4-(hydroxymethyl)-4-methylcholesta-8,24-dien-3-ol + 2 FERROCYTOCHROME-B5 ⇌ 2 H2O + (3beta,4alpha,5alpha)-3-hydroxy-4-methylcholesta-8,24-diene-4-carbaldehyde + 2 Cytochromes-B-Oxidized | cytosol | - | - | -
rxn37510_c: Rxn66-311.C.Metaexp.Nad_Nadh | NADH + O2 + H+ + (3beta,4alpha,5alpha)-4-(hydroxymethyl)-4-methylcholesta-8,24-dien-3-ol → 2 H2O + NAD + (3beta,4alpha,5alpha)-3-hydroxy-4-methylcholesta-8,24-diene-4-carbaldehyde | cytosol | 1.14.13.72 | - | -
rxn37511_c: Rxn66-311.E.Metaexp.Nadp_Nadph | NADPH + O2 + H+ + (3beta,4alpha,5alpha)-4-(hydroxymethyl)-4-methylcholesta-8,24-dien-3-ol → 2 H2O + NADP + (3beta,4alpha,5alpha)-3-hydroxy-4-methylcholesta-8,24-diene-4-carbaldehyde | cytosol | 1.14.13.72 | - | -
rxn37512_c: Rxn66-311.E.Metaexp.Nad_Nadh | NADH + O2 + H+ + (3beta,4alpha,5alpha)-4-(hydroxymethyl)-4-methylcholesta-8,24-dien-3-ol → 2 H2O + NAD + (3beta,4alpha,5alpha)-3-hydroxy-4-methylcholesta-8,24-diene-4-carbaldehyde | cytosol | 1.14.13.72 | - | -
rxn37513_c: Rxn66-311.R.Metaexp.Nadp_Nadph | NADPH + O2 + H+ + (3beta,4alpha,5alpha)-4-(hydroxymethyl)-4-methylcholesta-8,24-dien-3-ol → 2 H2O + NADP + (3beta,4alpha,5alpha)-3-hydroxy-4-methylcholesta-8,24-diene-4-carbaldehyde | cytosol | 1.14.13.72 | - | -
rxn37514_c: Rxn66-311.R.Metaexp.Nad_Nadh | NADH + O2 + H+ + (3beta,4alpha,5alpha)-4-(hydroxymethyl)-4-methylcholesta-8,24-dien-3-ol → 2 H2O + NAD + (3beta,4alpha,5alpha)-3-hydroxy-4-methylcholesta-8,24-diene-4-carbaldehyde | cytosol | 1.14.13.72 | - | -
rxn12918_c: C-5 sterol desaturase | NADPH + O2 + H+ + Episterol → 2 H2O + NADP + 5,7,24(28)-Ergostatrienol | cytosol | - | - | -
rxn12919_c: Cytochrome P450 61 | NADPH + O2 + H+ + 5,7,24(28)-Ergostatrienol → 2 H2O + NADP + 5,7,22,24(28)-Ergostatetraenol | cytosol | - | - | -
rxn33353_c: C-22 sterol desaturase (NADP) | NADPH + O2 + H+ + 5,7,24(28)-Ergostatrienol → 2 H2O + NADP + 5,7,22,24(28)-Ergostatetraenol | cytosol | - | - | -
rxn33356_c: C-22 sterol desaturase (NADP) | NADPH + O2 + H+ + 5,7,24(28)-Ergostatrienol → 2 H2O + NADP + 5,7,22,24(28)-Ergostatetraenol | cytosol | - | - | -
rxn26900_c: Rxn66-310.C.Metaexp.Nadp_Nadph | NADPH + O2 + H+ + 14-Demethyllanosterol → H2O + NADP + (3beta,4alpha,5alpha)-4-(hydroxymethyl)-4-methylcholesta-8,24-dien-3-ol | cytosol | 1.14.13.72 | - | -
rxn26933_c: Rxn66-315.C.Metaexp.Nadp_Nadph | NADPH + O2 + H+ + 4-methylzymosterol → H2O + NADP + (1R,3aR,5aS,6R,7S,9aS,11aR)-6-(hydroxymethyl)-9a,11a-dimethyl-1-[(2R)-6-methylhept-5-en-2-yl]-2,3,3a,4,5,5a,6,7,8,9,9a,10,11,11a-tetradecahydro-1H-cyclopenta[a]phenanthren-7-ol | cytosol | 1.14.13.72 | - | -
rxn32418_c: Farnesyl-diphosphate farnesyltransferase | NADPH + 2 Farnesyldiphosphate → NADP + 2 PPi + H+ + Supraene | cytosol | 2.5.1.21 | - | -
rxn33831_c: C-5 sterol desaturase | NADPH + O2 + H+ + Episterol → 2 H2O + NADP + 5,7,24(28)-Ergostatrienol | cytosol | - | - | -
rxn37182_c: squalene synthase | NADH + 2 Farnesyldiphosphate → NAD + 2 PPi + H+ + Supraene | cytosol | 2.5.1.21 | - | -
rxn37505_c: Rxn66-310.C.Metaexp.Nad_Nadh | NADH + O2 + H+ + 14-Demethyllanosterol → H2O + NAD + (3beta,4alpha,5alpha)-4-(hydroxymethyl)-4-methylcholesta-8,24-dien-3-ol | cytosol | 1.14.13.72 | - | -
rxn37506_c: Rxn66-310.E.Metaexp.Nadp_Nadph | NADPH + O2 + H+ + 14-Demethyllanosterol → H2O + NADP + (3beta,4alpha,5alpha)-4-(hydroxymethyl)-4-methylcholesta-8,24-dien-3-ol | cytosol | 1.14.13.72 | - | -
rxn37507_c: Rxn66-310.E.Metaexp.Nad_Nadh | NADH + O2 + H+ + 14-Demethyllanosterol → H2O + NAD + (3beta,4alpha,5alpha)-4-(hydroxymethyl)-4-methylcholesta-8,24-dien-3-ol | cytosol | 1.14.13.72 | - | -
rxn37508_c: Rxn66-310.R.Metaexp.Nadp_Nadph | NADPH + O2 + H+ + 14-Demethyllanosterol → H2O + NADP + (3beta,4alpha,5alpha)-4-(hydroxymethyl)-4-methylcholesta-8,24-dien-3-ol | cytosol | 1.14.13.72 | - | -
rxn37509_c: Rxn66-310.R.Metaexp.Nad_Nadh | NADH + O2 + H+ + 14-Demethyllanosterol → H2O + NAD + (3beta,4alpha,5alpha)-4-(hydroxymethyl)-4-methylcholesta-8,24-dien-3-ol | cytosol | 1.14.13.72 | - | -
rxn37522_c: Rxn66-315.C.Metaexp.Nad_Nadh | NADH + O2 + H+ + 4-methylzymosterol → H2O + NAD + (1R,3aR,5aS,6R,7S,9aS,11aR)-6-(hydroxymethyl)-9a,11a-dimethyl-1-[(2R)-6-methylhept-5-en-2-yl]-2,3,3a,4,5,5a,6,7,8,9,9a,10,11,11a-tetradecahydro-1H-cyclopenta[a]phenanthren-7-ol | cytosol | 1.14.13.72 | - | -
rxn37523_c: Rxn66-315.E.Metaexp.Nadp_Nadph | NADPH + O2 + H+ + 4-methylzymosterol → H2O + NADP + (1R,3aR,5aS,6R,7S,9aS,11aR)-6-(hydroxymethyl)-9a,11a-dimethyl-1-[(2R)-6-methylhept-5-en-2-yl]-2,3,3a,4,5,5a,6,7,8,9,9a,10,11,11a-tetradecahydro-1H-cyclopenta[a]phenanthren-7-ol | cytosol | 1.14.13.72 | - | -
rxn37524_c: Rxn66-315.E.Metaexp.Nad_Nadh | NADH + O2 + H+ + 4-methylzymosterol → H2O + NAD + (1R,3aR,5aS,6R,7S,9aS,11aR)-6-(hydroxymethyl)-9a,11a-dimethyl-1-[(2R)-6-methylhept-5-en-2-yl]-2,3,3a,4,5,5a,6,7,8,9,9a,10,11,11a-tetradecahydro-1H-cyclopenta[a]phenanthren-7-ol | cytosol | 1.14.13.72 | - | -
rxn37525_c: Rxn66-315.R.Metaexp.Nadp_Nadph | NADPH + O2 + H+ + 4-methylzymosterol → H2O + NADP + (1R,3aR,5aS,6R,7S,9aS,11aR)-6-(hydroxymethyl)-9a,11a-dimethyl-1-[(2R)-6-methylhept-5-en-2-yl]-2,3,3a,4,5,5a,6,7,8,9,9a,10,11,11a-tetradecahydro-1H-cyclopenta[a]phenanthren-7-ol | cytosol | 1.14.13.72 | - | -
rxn37526_c: Rxn66-315.R.Metaexp.Nad_Nadh | NADH + O2 + H+ + 4-methylzymosterol → H2O + NAD + (1R,3aR,5aS,6R,7S,9aS,11aR)-6-(hydroxymethyl)-9a,11a-dimethyl-1-[(2R)-6-methylhept-5-en-2-yl]-2,3,3a,4,5,5a,6,7,8,9,9a,10,11,11a-tetradecahydro-1H-cyclopenta[a]phenanthren-7-ol | cytosol | 1.14.13.72 | - | -